One subsystem of v4.1.2 (Halion1/dFBA-Y.lipo), a genome-scale metabolic model of Yarrowia lipolytica: 4 reactions and 4 genes.

1. glutamate dehydrogenase (NAD), EC 1.4.1.2
   H2O + L-glutamate + NAD => 2-oxoglutarate + ammonium + H+ + NADH  (cytoplasm)
   Genes: YALI0E09603g
   Evidence: PMID 14554197
   Note: Reaction included due to orthology and bidirectional BLAST with S. cerevisiae gene, added by getModelFromHomology

2. glutamate dehydrogenase (NADP), EC 1.4.1.4
   2-oxoglutarate + ammonium + H+ + NADPH => H2O + L-glutamate + NADP(+)  (cytoplasm)
   Genes: YALI0F17820g
   Note: Reaction included due to orthology and bidirectional BLAST with S. cerevisiae gene, added by getModelFromHomology

3. glutamine synthetase, EC 6.3.1.2
   ammonium + ATP + L-glutamate => ADP + H+ + L-glutamine + phosphate  (cytoplasm)
   Genes: YALI0F00506g
   Evidence: PMID 9611819
   Note: Reaction included due to bidirectional BLAST with S. cerevisiae gene, added by getModelFromHomology

4. glutamate synthase (NADH2), EC 1.4.1.14
   2-oxoglutarate + H+ + L-glutamine + NADH => 2 L-glutamate + NAD  (cytoplasm)
   Genes: YALI0B19998g
   Evidence: PMID 9657994
   KEGG R00093
   Note: Reaction included due to orthology and bidirectional BLAST with S. cerevisiae gene, added by getModelFromHomology

Subsystem: Nitrogen metabolism